One subsystem of AGORA2 Escherichia coli O104 H4 str 11 3677, a genome-scale metabolic model of Escherichia coli O104 H4 str 11 3677, version 2.01: 13 reactions and 21 genes.

1. D-Glutamate hydro-lyase (cyclizing)
   D-Glutamate <=> 5-Oxo-D-proline + H2O  (cytosol)
   Genes: EUFG_RS09135

2. glutamate racemase, EC 5.1.1.3
   D-Glutamate <=> L-glutamate  (cytosol)
   Genes: 1048334.3.4993.peg

3. 4-aminobutyrate transaminase, EC 2.6.1.19
   4-Aminobutanoate + 2-Oxoglutarate <=> L-glutamate + Succinic semialdehyde  (cytosol)
   Genes: EUFG_RS16275 or EUFG_RS08950

4. L-Alanine Transaminase, EC 2.6.1.2
   2-Oxoglutarate + L-alanine <=> L-glutamate + Pyruvate  (cytosol)
   Genes: 1048334.3.3080.peg

5. ATP:L-glutamate 1-phosphotransferase
   ATP + L-glutamate + H+ <=> ADP + L-Glutamyl 1-phosphate  (cytosol)
   Genes: EUFG_RS07585 or WP_000111269.1

6. Glutamine Synthetase, EC 6.3.1.2
   ATP + L-glutamate + Ammonium => ADP + L-glutamine + H+ + phosphate  (cytosol)
   Genes: 1048334.3.4884_18.peg

7. glutaminase, EC 1.4.1.13, 1.4.7.1, 3.5.1.2, 3.5.1.38, 4.3.3.6, 6.3.4.2, 6.3.5.2, 6.3.5.4, 6.3.5.5
   L-glutamine + H2O => L-glutamate + Ammonium  (cytosol)
   Genes: 1048334.3.2111.peg or 1048334.3.842.peg

8. Glutamate Decarboxylase, EC 4.1.1.15
   L-glutamate + H+ => 4-Aminobutanoate + CO2  (cytosol)
   Genes: (EUFG_RS04215 or EUFG_RS15510) or (WP_000978647.1 or WP_001295380.1)

9. glutamate dehydrogenase (NADP), EC 1.4.1.4
   L-glutamate + H2O + NADP+ <=> 2-Oxoglutarate + H+ + NADPH + Ammonium  (cytosol)
   Genes: 1048334.3.2458_8.peg

10. L-Glutamate:NADP+ oxidoreductase (transaminating), EC 1.4.1.13
   2 L-glutamate + NADP+ <=> 2-Oxoglutarate + L-glutamine + H+ + NADPH  (cytosol)
   Genes: (EUFG_RS05760 or EUFG_RS09075) and EUFG_RS05765

11. glutamate synthase (NADH2), EC 1.4.1.13
   2-Oxoglutarate + L-glutamine + H+ + NADH => 2 L-glutamate + NAD+  (cytosol)
   Genes: 1048334.3.4139_1.peg or 1048334.3.4140_2.peg

12. 1-pyrroline-5-carboxylate dehydrogenase, EC 1.5.1.12
   1-Pyrroline-5-carboxylate + 2 H2O + NAD+ => L-glutamate + H+ + NADH  (cytosol)
   Genes: EUFG_RS18205

13. 1-pyrroline-5-carboxylate dehydrogenase, EC 1.5.1.12
   L-Glutamate 5-semialdehyde + H2O + NAD+ => L-glutamate + 2 H+ + NADH  (cytosol)
   Genes: EUFG_RS18205

Genes: EUFG_RS16275, EUFG_RS08950, 1048334.3.3080.peg, EUFG_RS07585, WP_000111269.1, 1048334.3.4884_18.peg, EUFG_RS04215, EUFG_RS15510, WP_000978647.1, WP_001295380.1, 1048334.3.2458_8.peg, EUFG_RS09135, 1048334.3.2111.peg, 1048334.3.842.peg, EUFG_RS05760, EUFG_RS09075, EUFG_RS05765, 1048334.3.4993.peg, 1048334.3.4139_1.peg, 1048334.3.4140_2.peg, EUFG_RS18205

Subsystem: Glutamate metabolism